The Consensus Genome-Scale Metabolic Model of Yeast (hongzhonglu/digital_cell_course): Transport [c, v]
Organism: Saccharomyces cerevisiae S288C
37 reactions and 14 genes.

1. reduced glutathione via ABC system
   ATP [cytoplasm] + glutathione [cytoplasm] + H2O [cytoplasm] → ADP [cytoplasm] + glutathione [vacuole] + H+ [cytoplasm] + phosphate [cytoplasm]
   Genes: YCF1
   Evidence: PMID 9729482
   MetaNetX MNXR100447

2. glutathione transport
   glutathione [cytoplasm] ⇌ glutathione [vacuole]
   Genes: YCF1 or BPT1
   Evidence: PMID 10790694
   MetaNetX MNXR100449

3. glycogen vacuolar 'transport' via autophagy
   glycogen [cytoplasm] → glycogen [vacuole]
   Evidence: PMID 11486014
   MetaNetX MNXR100211

4. L-asparagine transport
   H+ [vacuole] + L-asparagine [cytoplasm] → H+ [cytoplasm] + L-asparagine [vacuole]
   Genes: AVT1
   Evidence: PMID 11274162
   MetaNetX MNXR96067

5. L-aspartate transport
   H+ [vacuole] + L-aspartate [vacuole] → H+ [cytoplasm] + L-aspartate [cytoplasm]
   Genes: AVT6
   Evidence: PMID 11274162
   MetaNetX MNXR96106

6. L-glutamate transport
   H+ [vacuole] + L-glutamate [vacuole] → H+ [cytoplasm] + L-glutamate [cytoplasm]
   Genes: AVT6
   Evidence: PMID 11274162
   MetaNetX MNXR100300

7. L-glutamine transport
   H+ [vacuole] + L-glutamine [cytoplasm] → H+ [cytoplasm] + L-glutamine [vacuole]
   Genes: AVT1
   Evidence: PMID 11274162
   MetaNetX MNXR100262

8. L-histidine transport, vacuolar
   H+ [vacuole] + L-histidine [cytoplasm] → H+ [cytoplasm] + L-histidine [vacuole]
   Genes: YPQ1 or VBA2 or VBA3 or VBA1
   Evidence: PMID 15572352
   MetaNetX MNXR100647

9. L-isoleucine transport
   H+ [vacuole] + L-isoleucine [cytoplasm] → H+ [cytoplasm] + L-isoleucine [vacuole]
   Genes: AVT1
   Evidence: PMID 11274162
   MetaNetX MNXR100825

10. L-leucine transport, vacuoluar
   H+ [vacuole] + L-leucine [cytoplasm] → H+ [cytoplasm] + L-leucine [vacuole]
   Genes: AVT1
   Evidence: PMID 11274162
   MetaNetX MNXR101058

11. L-lysine transport
   H+ [vacuole] + L-lysine [cytoplasm] → H+ [cytoplasm] + L-lysine [vacuole]
   Genes: YPQ1 or VBA2 or VBA3 or VBA1
   Evidence: PMID 15572352
   MetaNetX MNXR101267

12. L-tyrosine transport
   H+ [vacuole] + L-tyrosine [cytoplasm] → H+ [cytoplasm] + L-tyrosine [vacuole]
   Genes: VBA2 or AVT1
   Evidence: PMID 15572352
   MetaNetX MNXR105005

13. spermine transport
   H+ [vacuole] + spermine [cytoplasm] ⇌ H+ [cytoplasm] + spermine [vacuole]
   Genes: TPO2 or TPO1 or TPO4 or TPO3
   Evidence: PMID 11171066
   MetaNetX MNXR104501

14. H+ diffusion
   H+ [cytoplasm] ⇌ H+ [vacuole]
   MetaNetX MNXR100765

15. phosphate transport
   phosphate [cytoplasm] ⇌ phosphate [vacuole]
   Genes: PHO91
   MetaNetX MNXR102871

16. trehalose vacuolar transport
   trehalose [cytoplasm] ⇌ trehalose [vacuole]
   MetaNetX MNXR104933

17. water diffusion
   H2O [cytoplasm] ⇌ H2O [vacuole]
   MetaNetX MNXR98641

18. Calcium-transporting ATPase 2 (EC 3.6.3.8) (Vacuolar Ca(2+)-ATPase)
   H2O [vacuole] + Ca(2+) [cytoplasm] + ATP [vacuole] → H+ [vacuole] + phosphate [vacuole] + Ca(2+) [vacuole] + ADP [vacuole]
   Genes: PMC1
   Note: added after new annotation (PR #142)

19. L-alanyl-L-glutamate transport in via proton symport
   H+ [cytoplasm] + Ala-Glu [cytoplasm] ⇌ H+ [vacuole] + Ala-Glu [vacuole]
   MetaNetX MNXR101006
   Note: added after the Biolog update (PR #149); rhea:35131;Ala-Glu_N Source

20. Ala-Thr transport via proton symport
   H+ [cytoplasm] + Ala-Thr [cytoplasm] ⇌ H+ [vacuole] + Ala-Thr [vacuole]
   Note: added after the Biolog update (PR #149); Ala-Thr_N Source

21. Gly-Met transport via proton symport
   H+ [cytoplasm] + Gly-Met [cytoplasm] ⇌ H+ [vacuole] + Gly-Met [vacuole]
   MetaNetX MNXR137072
   Note: added after the Biolog update (PR #149); seed:rxn12552;Gly-Met_N Source

22. Gly-Gln transport via proton symport
   H+ [cytoplasm] + Gly-Gln [cytoplasm] ⇌ H+ [vacuole] + Gly-Gln [vacuole]
   MetaNetX MNXR137074
   Note: added after the Biolog update (PR #149); seed:rxn12555;Gly-Gln_N Source

23. Ala-Gln transport via proton symport
   H+ [cytoplasm] + Ala-Gln [cytoplasm] ⇌ H+ [vacuole] + Ala-Gln [vacuole]
   MetaNetX MNXR137087
   Note: added after the Biolog update (PR #149); seed:rxn12568;Ala-Gln_N Source

24. Ala-His transport via proton symport
   H+ [cytoplasm] + Ala-His [cytoplasm] ⇌ H+ [vacuole] + Ala-His [vacuole]
   MetaNetX MNXR137107
   Note: added after the Biolog update (PR #149); seed:rxn12594;Ala-His_N Source

25. ala-L-asp-L transport via proton symport
   H+ [cytoplasm] + Ala-Asp [cytoplasm] ⇌ H+ [vacuole] + Ala-Asp [vacuole]
   MetaNetX MNXR137135
   Note: added after the Biolog update (PR #149); seed:rxn12628;Ala-Asp_N Source

26. Gly-Glu transport via proton symport (cytosol to vacuole)
   H+ [cytoplasm] + Gly-Glu [cytoplasm] ⇌ H+ [vacuole] + Gly-Glu [vacuole]
   Note: added after the Biolog update (PR #149); Gly-Glu_N Source

27. L-methionine transport, vacuoluar
   L-methionine [cytoplasm] ⇌ L-methionine [vacuole]
   Note: added after the Biolog update (PR #149); L-methionine_N Source

28. L-threonine transport, vacuoluar
   L-threonine [cytoplasm] ⇌ L-threonine [vacuole]
   Note: added after the Biolog update (PR #149); L-threonine_N Source

29. Met-Ala transport via proton symport (cytosol to vacuole)
   H+ [cytoplasm] + Met-Ala [cytoplasm] ⇌ H+ [vacuole] + Met-Ala [vacuole]
   Note: added after the Biolog update (PR #149); Met-Ala_N Source

30. Ala-Leu transport via proton symport (cytosol to vacuole)
   H+ [cytoplasm] + Ala-Leu [cytoplasm] ⇌ H+ [vacuole] + Ala-Leu [vacuole]
   Note: added after the Biolog update (PR #149); Ala-Leu_N Source

31. L-alanylglycine transport via proton antiport
   H+ [cytoplasm] + Ala-Gly [cytoplasm] ⇌ H+ [vacuole] + Ala-Gly [vacuole]
   MetaNetX MNXR137133
   Note: added after the Biolog update (PR #149); seed:rxn12625;Ala-Gly_N Source

32. Gly-Asn transport via proton symport
   H+ [cytoplasm] + Gly-Asn [cytoplasm] ⇌ H+ [vacuole] + Gly-Asn [vacuole]
   Note: added after the Biolog update (PR #149); Gly-Asn_N Source

33. L-alanine transport in via proton symport
   H+ [cytoplasm] + L-alanine [cytoplasm] ⇌ H+ [vacuole] + L-alanine [vacuole]
   MetaNetX MNXR95704
   Note: added after the Biolog update (PR #149); rhea:29443;L-alanine_N Source

34. Glycine transport (vacuole)
   H+ [cytoplasm] + L-glycine [cytoplasm] ⇌ H+ [vacuole] + L-glycine [vacuole]
   MetaNetX MNXR100368
   Note: added after the Biolog update (PR #149); rhea:28899;L-glycine_N Source

35. ATP transport, EC 2.7.4.6
   ATP [cytoplasm] + ADP [vacuole] ⇌ ADP [cytoplasm] + ATP [vacuole]
   MetaNetX MNXR96123
   Note: added after Gapfilling (PR #185); rhea:34999; unknown transporter

36. D-mannose 6-phosphate transport
   D-mannose 6-phosphate [cytoplasm] ⇌ D-mannose 6-phosphate [vacuole]
   MetaNetX MNXR101385
   Note: added after Gapfilling (PR #185); seed:rxn08880; unknown transporter

37. polyphosphate transport, v-c
   H+ [vacuole] + polyphosphate [vacuole] ⇌ H+ [cytoplasm] + polyphosphate [cytoplasm]
   Note: Volatile esters and polyphosphate curation (PR #337)

Genes: YCF1, BPT1, AVT1, AVT6, YPQ1, VBA2, VBA3, VBA1, TPO2, TPO1, TPO4, TPO3, PHO91, PMC1